One subsystem of Mergem of draft translated to metanetx (mergem v1.1.0) (natJimenez/eukaryo_methods), a genome-scale metabolic model of an organism or community that the file does not name: 3 reactions and 40 genes.
The model file names no subsystems; reactions are grouped by the subsystem or pathway that their identifiers have in BiGG, VMH, KEGG or MetaCyc, so a group may be only a fragment of its pathway.

1. phosphatidylinositol phospholipase C
   2-arachidonoyl-lysophosphatidylinositol + H2O => 2-arachidonoylglycerol + D-myo-inositol (1,4,5)-trisphosphate + H+  (cytosol)
   Genes: gp_EGV__NINE____THREE____ZERO____EIGHT____ZERO______FOUR____SIX______ONE__ or gp_EGV__NINE____TWO____TWO____ONE____TWO______FOUR____SIX______ONE__ or gp_EGW__ZERO____FIVE____FOUR____SIX____ZERO______FOUR____SIX______ONE__ or gp_EGW__ONE____FOUR____EIGHT____FIVE____ONE______FOUR____SIX______ONE__ or gp_EGW__ZERO____EIGHT____THREE____SEVEN____TWO______FOUR____SIX______ONE__ or gp_EGW__ONE____TWO____THREE____ONE____FIVE______FOUR____SIX______ONE__ or gp_EGV__NINE____FOUR____NINE____ZERO____FIVE______FOUR____SIX______ONE__ or gp_EGW__ZERO____EIGHT____TWO____ZERO____THREE______FOUR____SIX______ONE__ or gp_EGV__NINE____FOUR____ONE____FOUR____ZERO______FOUR____SIX______ONE__ or gp_EGV__NINE____FIVE____FIVE____EIGHT____TWO______FOUR____SIX______ONE__ or gp_EGW__ZERO____FOUR____FOUR____SEVEN____SIX______FOUR____SIX______ONE__ or gp_EGW__ZERO____FOUR____TWO____THREE____NINE______FOUR____SIX______ONE__ or gp_EGV__NINE____TWO____SIX____SEVEN____FOUR______FOUR____SIX______ONE__ or gp_EGV__NINE____THREE____FIVE____SIX____THREE______FOUR____SIX______ONE__ or gp_EGV__NINE____THREE____ONE____SEVEN____TWO______FOUR____SIX______ONE__ or gp_EGV__NINE____THREE____ZERO____NINE____SEVEN______FOUR____SIX______ONE__ or gp_EGV__NINE____EIGHT____SIX____EIGHT____TWO______FOUR____SIX______ONE__ or gp_EGW__ZERO____EIGHT____THREE____SEVEN____SIX______FOUR____SIX______ONE__ or gp_EGV__NINE____FOUR____FOUR____EIGHT____THREE______FOUR____SIX______ONE__ or gp_EGW__ZERO____EIGHT____THREE____SEVEN____ONE______FOUR____SIX______ONE__ or gp_EGW__ZERO____TWO____EIGHT____FIVE____TWO______FOUR____SIX______ONE__ or gp_EGW__ONE____FOUR____NINE____ZERO____TWO______FOUR____SIX______ONE__ or gp_EGW__ONE____ONE____EIGHT____EIGHT____SEVEN______FOUR____SIX______ONE__ or gp_EGW__ZERO____THREE____FIVE____NINE____ZERO______FOUR____SIX______ONE__ or gp_EGV__NINE____THREE____ZERO____EIGHT____TWO______FOUR____SIX______ONE__

2. phosphatidylinositol phospholipase C
   a 1-acyl-2-arachidonoyl-sn-glycero-3-phospho-D-myo-inositol 4,5-bisphosphate + H2O => an 1-acyl-2-arachidonoyl-sn-glycerol + D-myo-inositol (1,4,5)-trisphosphate + H+  (cytosol)
   Genes: gp_EGV__NINE____THREE____ZERO____EIGHT____ZERO______FOUR____SIX______ONE__ or gp_EGW__ZERO____FIVE____FOUR____SIX____ZERO______FOUR____SIX______ONE__ or gp_EGV__NINE____TWO____TWO____ONE____TWO______FOUR____SIX______ONE__ or gp_EGW__ONE____FOUR____EIGHT____FIVE____ONE______FOUR____SIX______ONE__ or gp_EGW__ZERO____EIGHT____THREE____SEVEN____TWO______FOUR____SIX______ONE__ or gp_EGW__ONE____TWO____THREE____ONE____FIVE______FOUR____SIX______ONE__ or gp_EGV__NINE____FOUR____NINE____ZERO____FIVE______FOUR____SIX______ONE__ or gp_EGW__ZERO____EIGHT____TWO____ZERO____THREE______FOUR____SIX______ONE__ or gp_EGV__NINE____FOUR____ONE____FOUR____ZERO______FOUR____SIX______ONE__ or gp_EGV__NINE____FIVE____FIVE____EIGHT____TWO______FOUR____SIX______ONE__ or gp_EGW__ZERO____FOUR____FOUR____SEVEN____SIX______FOUR____SIX______ONE__ or gp_EGW__ZERO____FOUR____TWO____THREE____NINE______FOUR____SIX______ONE__ or gp_EGV__NINE____TWO____SIX____SEVEN____FOUR______FOUR____SIX______ONE__ or gp_EGV__NINE____THREE____FIVE____SIX____THREE______FOUR____SIX______ONE__ or gp_EGV__NINE____THREE____ONE____SEVEN____TWO______FOUR____SIX______ONE__ or gp_EGV__NINE____THREE____ZERO____NINE____SEVEN______FOUR____SIX______ONE__ or gp_EGV__NINE____EIGHT____SIX____EIGHT____TWO______FOUR____SIX______ONE__ or gp_EGW__ZERO____EIGHT____THREE____SEVEN____SIX______FOUR____SIX______ONE__ or gp_EGV__NINE____FOUR____FOUR____EIGHT____THREE______FOUR____SIX______ONE__ or gp_EGW__ZERO____EIGHT____THREE____SEVEN____ONE______FOUR____SIX______ONE__ or gp_EGW__ZERO____TWO____EIGHT____FIVE____TWO______FOUR____SIX______ONE__ or gp_EGW__ONE____FOUR____NINE____ZERO____TWO______FOUR____SIX______ONE__ or gp_EGW__ONE____ONE____EIGHT____EIGHT____SEVEN______FOUR____SIX______ONE__ or gp_EGW__ZERO____THREE____FIVE____NINE____ZERO______FOUR____SIX______ONE__ or gp_EGV__NINE____THREE____ZERO____EIGHT____TWO______FOUR____SIX______ONE__

3. phosphatidate phosphatase
   a 1-acyl-2-arachidonoyl-sn-glycerol 3-phosphate + H2O => an 1-acyl-2-arachidonoyl-sn-glycerol + phosphate  (cytosol)
   Genes: gp_EGV__NINE____SIX____ONE____SEVEN____TWO______FOUR____SIX______ONE__ or gp_EGV__NINE____SIX____NINE____FOUR____THREE______FOUR____SIX______ONE__ or gp_EGV__NINE____FOUR____SIX____SIX____FOUR______FOUR____SIX______ONE__ or gp_EGV__NINE____NINE____FOUR____SEVEN____ONE______FOUR____SIX______ONE__ or gp_EGW__ZERO____TWO____EIGHT____THREE____NINE______FOUR____SIX______ONE__ or gp_EGW__ZERO____FIVE____SEVEN____ZERO____NINE______FOUR____SIX______ONE__ or gp_EGW__ZERO____EIGHT____FOUR____NINE____THREE______FOUR____SIX______ONE__ or gp_EGW__ZERO____ONE____SIX____ZERO____ZERO______FOUR____SIX______ONE__ or gp_EGV__NINE____NINE____FOUR____FIVE____TWO______FOUR____SIX______ONE__ or gp_EGV__NINE____ONE____SEVEN____ONE____TWO______FOUR____SIX______ONE__ or gp_EGV__NINE____SIX____NINE____FOUR____SIX______FOUR____SIX______ONE__ or gp_EGW__ONE____THREE____FIVE____SIX____ONE______FOUR____SIX______ONE__ or gp_EGW__ONE____TWO____ONE____SIX____SEVEN______FOUR____SIX______ONE__ or gp_EGV__NINE____THREE____TWO____ZERO____EIGHT______FOUR____SIX______ONE__ or gp_EGV__NINE____THREE____ONE____ZERO____ONE______FOUR____SIX______ONE__

Genes: gp_EGV__NINE____THREE____ZERO____EIGHT____ZERO______FOUR____SIX______ONE__, gp_EGV__NINE____TWO____TWO____ONE____TWO______FOUR____SIX______ONE__, gp_EGW__ZERO____FIVE____FOUR____SIX____ZERO______FOUR____SIX______ONE__, gp_EGW__ONE____FOUR____EIGHT____FIVE____ONE______FOUR____SIX______ONE__, gp_EGW__ZERO____EIGHT____THREE____SEVEN____TWO______FOUR____SIX______ONE__, gp_EGW__ONE____TWO____THREE____ONE____FIVE______FOUR____SIX______ONE__, gp_EGV__NINE____FOUR____NINE____ZERO____FIVE______FOUR____SIX______ONE__, gp_EGW__ZERO____EIGHT____TWO____ZERO____THREE______FOUR____SIX______ONE__, gp_EGV__NINE____FOUR____ONE____FOUR____ZERO______FOUR____SIX______ONE__, gp_EGV__NINE____FIVE____FIVE____EIGHT____TWO______FOUR____SIX______ONE__, gp_EGW__ZERO____FOUR____FOUR____SEVEN____SIX______FOUR____SIX______ONE__, gp_EGW__ZERO____FOUR____TWO____THREE____NINE______FOUR____SIX______ONE__, gp_EGV__NINE____TWO____SIX____SEVEN____FOUR______FOUR____SIX______ONE__, gp_EGV__NINE____THREE____FIVE____SIX____THREE______FOUR____SIX______ONE__, gp_EGV__NINE____THREE____ONE____SEVEN____TWO______FOUR____SIX______ONE__, gp_EGV__NINE____THREE____ZERO____NINE____SEVEN______FOUR____SIX______ONE__, gp_EGV__NINE____EIGHT____SIX____EIGHT____TWO______FOUR____SIX______ONE__, gp_EGW__ZERO____EIGHT____THREE____SEVEN____SIX______FOUR____SIX______ONE__, gp_EGV__NINE____FOUR____FOUR____EIGHT____THREE______FOUR____SIX______ONE__, gp_EGW__ZERO____EIGHT____THREE____SEVEN____ONE______FOUR____SIX______ONE__, gp_EGW__ZERO____TWO____EIGHT____FIVE____TWO______FOUR____SIX______ONE__, gp_EGW__ONE____FOUR____NINE____ZERO____TWO______FOUR____SIX______ONE__, gp_EGW__ONE____ONE____EIGHT____EIGHT____SEVEN______FOUR____SIX______ONE__, gp_EGW__ZERO____THREE____FIVE____NINE____ZERO______FOUR____SIX______ONE__, gp_EGV__NINE____THREE____ZERO____EIGHT____TWO______FOUR____SIX______ONE__, gp_EGV__NINE____SIX____ONE____SEVEN____TWO______FOUR____SIX______ONE__, gp_EGV__NINE____SIX____NINE____FOUR____THREE______FOUR____SIX______ONE__, gp_EGV__NINE____FOUR____SIX____SIX____FOUR______FOUR____SIX______ONE__, gp_EGV__NINE____NINE____FOUR____SEVEN____ONE______FOUR____SIX______ONE__, gp_EGW__ZERO____TWO____EIGHT____THREE____NINE______FOUR____SIX______ONE__, gp_EGW__ZERO____FIVE____SEVEN____ZERO____NINE______FOUR____SIX______ONE__, gp_EGW__ZERO____EIGHT____FOUR____NINE____THREE______FOUR____SIX______ONE__, gp_EGW__ZERO____ONE____SIX____ZERO____ZERO______FOUR____SIX______ONE__, gp_EGV__NINE____NINE____FOUR____FIVE____TWO______FOUR____SIX______ONE__, gp_EGV__NINE____ONE____SEVEN____ONE____TWO______FOUR____SIX______ONE__, gp_EGV__NINE____SIX____NINE____FOUR____SIX______FOUR____SIX______ONE__, gp_EGW__ONE____THREE____FIVE____SIX____ONE______FOUR____SIX______ONE__, gp_EGW__ONE____TWO____ONE____SIX____SEVEN______FOUR____SIX______ONE__, gp_EGV__NINE____THREE____TWO____ZERO____EIGHT______FOUR____SIX______ONE__, gp_EGV__NINE____THREE____ONE____ZERO____ONE______FOUR____SIX______ONE__

Subsystem: 2-arachidonoylglycerol biosynthesis